# Phospholipid Biosynthesis CL(14:1(9Z)/15:1(11Z)/20:0/23:1(11Z)) (PW760159)

Organism: Escherichia coli
Category: Metabolic

## Summary
Phospholipids are membrane components in E. coli. The major phospholipids of E. coli are phosphatidylethanolamine, phosphatidylglycerol and cardiolipin. All phospholipids contain sn-glycerol-3-phosphate esterified with fatty acids at the sn-1 and sn-2 positions. The reaction starts from a glycerone phosphate (dihydroxyacetone phosphate) produced in glycolysis. The glycerone phosphate is transformed to a sn-glycerol 3-phosphate (glycerol 3 phosphate) by NADPH driven glycerol-3-phosphate dehydrogenase. Sn-glycerol 3-phosphate is transformed to a 1-acyl-sn-glycerol 3-phosphate(1-oleyl-2-lyso-phosphatidate , 1-palmitoylglycerol 3-phosphate , 1-stearoyl-sn-glycerol 3-phosphate). This can be achieve by a sn-glycerol-3-phosphate 1-0-acyltransferase that interacts either with a long-chain acyl-CoA or with an acyl-[acp]. The 1-acyl-sn-glycerol 3-phosphate is transformed into a 1,2-diacyl-sn-glycerol 3-phosphate through a 1-acylglycerol-3-phosphate O-acyltransferase. This compound is then converted into a CPD-diacylglycerol through a CTP (phosphatidate cytididyltransferase. CPD-diacylglycerol can be transformed either to a L-1-phosphatidylserine or a L-1-phosphatidylglycerol-phosphate through a phosphatidylserine synthase or a phosphatidylglycerophosphate synthase respectively. The L-1-phosphatidylserine transforms into L-1-phosphatidylethanolamine through a phosphatidylserine decarboxylase, o the other hand L-1-phosphatidylglycerol-phosphate gets transformed into a L-1-phosphatidyl-glycerol through a phosphatidylglycerophosphatase. These 2 products combines produce a cardiolipin and a ethanolamine. The L-1 phosphatidyl-glycerol can also interact with cardiolipin synthase resulting in a glycerol and a cardiolipin.

## References
PMID 26443744